Exchange and demand reactions in an organism or community that the file does not name
Subsystem of bin29_SPAdes_re-assembly_contigs.fa_assembly.RAST.mdl (vicru93/Community-scale-metabolic-modelling-in-AD), a genome-scale metabolic model of an organism or community that the file does not name. It holds 96 reactions.

Boundary reactions, extracellular space, both ways: gly-glu-L; gly-asn-L; Nitrite; AMP; Spermidine; D-Ribose; Acetaldehyde; D-Lactate; GSH; H2S2O3; Vitamin B12r; Calomide; Gly-Met; Citrate; Methanol; CoA; Gly-Tyr; Uracil; NADP; Thyminose; CO2; Putrescine; Thiamin; L-Lactate; Maltose; tungstate; L-Threonine; fe3; Gly-Phe; Glycine; NO; Cys-Gly; Enterobactin; Chorismate; Cu2+; Fe2+; Ni2+; met-L-ala-L; ala-L-asp-L; Na+; 5-Aminolevulinate; Cl-; 4-Hydroxybenzoate; Gly-Gln; H2S; Ala-Leu; gly-pro-L; gly-asp-L; S-Adenosyl-L-methionine; Pb; ala-L-glu-L; L-Isoleucine; L-alanylglycine; Phosphate; Ala-Gln; Nitrous oxide; L-Valine; PPi; Cd2+; L-Tyrosine; Gly-Cys; Cbl; Acetate; Formate; H+; Vitamin B12; Fe-enterochlin; Ethanol; Ca2+; Ala-His; Zn2+; Phosphonate; GMP; Pyruvate; L-Tryptophan; Heme; NH3; H2; L-Leucine; ala-L-Thr-L; K+; 2-Oxoglutarate; Mn2+; Folate; H2O; Co2+; Mg; Sulfite; Ala-Ala; O2; Riboflavin; Hg2+; Gly-Leu; Tetrathionate.

Boundary reactions, cytosol, leaves the system: glycogen(n-1); Biomass.